One subsystem of Generated by homology with MetaCyc database (JunGeng/Microbiota-D3), a genome-scale metabolic model of Blautia hansenii DSM 20583: 6 reactions and 11 genes.

1. fructose-bisphosphate aldolase;fructose-1,6-bisphosphate aldolase;D-fructose-1,6-bisphosphate D-glyceraldehyde-3-phosphate-lyase (glycerone-phosphate-forming);fructose bisphosphate aldolase;D-fructose 1,6-bisphosphate aldolase, EC 4.1.2.13
   beta-D-fructose 1,6-bisphosphate <=> glycerone phosphate + D-glyceraldehyde 3-phosphate  (system)
   Genes: CGC63_RS10875 [WP_003019830.1] or fba [WP_009246385.1]

2. triose phosphate isomerase;D-glyceraldehyde-3-phosphate aldose-ketose-isomerase;triosephosphate isomerase;triose-phosphate isomerase, EC 5.3.1.1
   D-glyceraldehyde 3-phosphate <=> glycerone phosphate  (system)
   Genes: CGC63_RS10510 [WP_003019980.1] or tpiA [WP_003019984.1]

3. 2,3-bisphosphoglycerate-independent phosphoglycerate mutase;2,3-bisphosphoglycerate-dependent phosphoglycerate mutase;cofactor-independent phosphoglycerate mutase, EC 5.4.2.12
   2-phospho-D-glycerate <=> 3-phospho-D-glycerate  (system)
   Genes: CGC63_RS13520 [WP_003019385.1] or gpmI [WP_009246311.1]

4. enolase;phosphoglycerate enolase;phosphopyruvate hydratase, EC 4.2.1.11
   2-phospho-D-glycerate <=> phosphoenolpyruvate + H2O  (system)
   Genes: eno [WP_040351091.1]

5. pyruvate kinase, EC 2.7.1.40
   ADP + phosphoenolpyruvate + H+ => ATP + pyruvate  (system)
   Genes: pyk [WP_009246703.1]

6. phosphohexose isomerase;phosphoglucose isomerase;glucose-6-phosphate isomerase;Glucose-6-phosphate isomerase;glucose 6-phosphate isomerase, EC 5.3.1.9
   D-glucose-6-phosphate <=> beta-D-fructofuranose 6-phosphate  (system)
   Genes: CGC63_RS15535 [WP_003019839.1] or CGC63_RS01960 [WP_004221447.1] or CGC63_RS04525 [WP_004223388.1]

Subsystem: glycolysis V (Pyrococcus)